phospholipid biosynthesis (CL(19:0cycv8c/15:0cyclo/16:1(9Z)/19:0cycv8c)) (PW001300)

Organism: Escherichia coli K-12 MG1655
Source: ECMDB

Reactions of these enzymes among the pathway's metabolites:
1. Dihydroxyacetone phosphate + Hydrogen Ion + NADPH => NADP + Glycerol 3-phosphate; enzyme: Glycerol-3-phosphate dehydrogenase [NAD(P)+] (gpsA)
2. DG(19:1(9Z)/18:1(9Z)/0:0) + Hydrogen Ion + Cytidine triphosphate => Pyrophosphate + CDP-DG(19:1(9Z)/18:1(9Z)); enzyme: Phosphatidate cytidylyltransferase (cdsA)
3. CDP-DG(19:1(9Z)/18:1(9Z)) + Glycerol 3-phosphate => Hydrogen Ion + Cytidine monophosphate + PGP(18:1(9Z)/18:1(9Z)); enzyme: CDP-diacylglycerol--glycerol-3-phosphate 3-phosphatidyltransferase (pgsA)

Proteins:
1-acyl-sn-glycerol-3-phosphate acyltransferase (plsC, b3018, P26647); Acyl carrier protein (acpP, b1094, P0A6A8); CDP-diacylglycerol--glycerol-3-phosphate 3-phosphatidyltransferase (pgsA, b1912, P0ABF8); CDP-diacylglycerol--serine O-phosphatidyltransferase (pssA, b2585, P23830); Cardiolipin synthase C (clsC, b1046, P75919); Glycerol-3-phosphate acyltransferase (plsB, b4041, P0A7A7); Glycerol-3-phosphate dehydrogenase [NAD(P)+] (gpsA, b3608, P0A6S7); Phosphatidate cytidylyltransferase (cdsA, b0175, P0ABG1); Phosphatidylserine decarboxylase proenzyme (psd, b4160, P0A8K1)

Metabolites:
CDP-DG(19:1(9Z)/18:1(9Z)); CL(19:0cycv8c/15:0cyclo/16:1(9Z)/19:0cycv8c); Carbon dioxide; Coenzyme A; Cytidine monophosphate; Cytidine triphosphate; DG(19:1(9Z)/18:1(9Z)/0:0); Dihydroxyacetone phosphate; Ethanolamine; Glycerol 3-phosphate; Hydrogen ion; L-Serine; LPA(18:1(9Z)/0:0); NADP; NADPH; Octadecenoyl-CoA (N-C18:1CoA); PE(16:1(9Z)/19:iso); PG(15:0/19:iso); PGP(18:1(9Z)/18:1(9Z)); PS(16:1(9Z)/19:iso); PS(19:iso/18:1(9Z)); Pyrophosphate; Stearoyl-CoA